One subsystem of EMBL GEMs Mesoflavibacter zeaxanthinifaciens DSM 18436, a genome-scale metabolic model of Mesoflavibacter zeaxanthinifaciens DSM 18436: 43 reactions and 21 genes.
The model file names no subsystems; reactions are grouped by the subsystem or pathway that their identifiers have in BiGG, VMH, KEGG or MetaCyc, so a group may be only a fragment of its pathway.

1. 3-deoxy -D-manno-octulosonic -acid 8-phosphate synthase, EC 2.5.1.55
   D-Arabinose 5-phosphate + H2O + Phosphoenolpyruvate -> 3-Deoxy-D-manno-octulosonate 8-phosphate + Phosphate  (cytosol)
   Genes: WP_027880415.1

2. 3-deoxy-manno-octulosonate-8-phosphatase, EC 3.1.3.45
   H2O + 3-Deoxy-D-manno-octulosonate 8-phosphate -> 3-Deoxy-D-manno-2-octulosonate + Phosphate  (cytosol)
   Genes: WP_027879714.1

3. 3-deoxy-manno-octulosonate cytidylyltransferase, EC 2.7.7.38
   CTP + 3-Deoxy-D-manno-2-octulosonate -> CMP-3-deoxy-D-manno-octulosonate + Diphosphate  (cytosol)
   Genes: WP_036226937.1

4. 3-deoxy-D-manno-octulosonic acid transferase, EC 2.4.99.12
   CMP-3-deoxy-D-manno-octulosonate + 2,3,2'3'-Tetrakis(beta-hydroxymyristoyl)-D-glucosaminyl-1,6-beta-D-glucosamine 1,4'-bisphosphate -> CMP + H+ + KDO-lipid IV(A)  (cytosol)
   Genes: WP_027880496.1

5. 3-deoxy-D-manno-octulosonic acid transferase, EC 2.4.99.13
   CMP-3-deoxy-D-manno-octulosonate + KDO-lipid IV(A) -> CMP + H+ + KDO(2)-lipid IV(A)  (cytosol)
   Genes: WP_027880496.1

6. Endotoxin Synthesis (lauroyl transferase), EC 2.3.1.241
   Dodecanoyl-ACP (n-C12:0ACP) + KDO(2)-lipid IV(A) -> Acyl carrier protein + KDO(2)-lipid IV(A) with laurate  (cytosol)
   Genes: WP_027879776.1

7. UDP-N-acetylglucosamine acyltransferase, EC 2.3.1.129
   (R)-3-Hydroxytetradecanoyl-[acyl-carrier protein] + UDP-N-acetyl-D-glucosamine <-> Acyl carrier protein + UDP-3-O-(3-hydroxytetradecanoyl)-N-acetylglucosamine  (cytosol)
   Genes: WP_027878969.1 or (WP_027878969.1 and WP_027879414.1)

8. UDP-2-N-acetylglucose-2,3-diamine acyltransferase
   (R)-3-Hydroxytetradecanoyl-[acyl-carrier protein] + UDP-2-N-acetylglucose-2,3-diamine <-> Acyl carrier protein + H+ + UDP-3-N-(3-hydroxytetradecanoyl)-2-N-acetylglucosediamine  (cytosol)
   Genes: WP_027878969.1

9. UDP-3-N-2-N-acetylglucosediamine deacetylase
   H2O + UDP-3-N-(3-hydroxytetradecanoyl)-2-N-acetylglucosediamine -> Acetate + UDP-3-N-(3-hydroxytetradecanoyl)-glucose-2,3-diamine  (cytosol)

10. UDP-3-N-(3-hydroxymyristoyl)glucosediamine 2-N-acyltransferase
   (R)-3-Hydroxytetradecanoyl-[acyl-carrier protein] + UDP-3-N-(3-hydroxytetradecanoyl)-glucose-2,3-diamine -> Acyl carrier protein + H+ + UDP-2,3-bis(3-hydroxytetradecanoyl)glucosediamine  (cytosol)
   Genes: WP_027878967.1

11. Lipid A disaccaride synthase (glucosediaminyl)
   2,3-Bis(3-hydroxytetradecanoyl)-beta-D-glucosediamine 1-phosphate + UDP-2,3-bis(3-hydroxytetradecanoyl)glucosediamine -> H+ + UDP + Lipid A Disaccharide (glucosediaminyl)  (cytosol)
   Genes: WP_027880993.1

12. Tetraacyldisaccharide 4'kinase (glucosediaminyl)
   ATP + Lipid A Disaccharide (glucosediaminyl) -> ADP + H+ + 2,3,2'3'-Tetrakis(beta-hydroxymyristoyl)-D-glucosaminyl-1,6-beta-D-glucosediaminyl 1,4'-bisphosphate  (cytosol)
   Genes: WP_027880265.1

13. 3-deoxy-D-manno-octulosonic acid transferase (glucosediaminyl)
   CMP-3-deoxy-D-manno-octulosonate + 2,3,2'3'-Tetrakis(beta-hydroxymyristoyl)-D-glucosaminyl-1,6-beta-D-glucosediaminyl 1,4'-bisphosphate -> CMP + H+ + KDO-lipid IV(A) (glucosediaminyl)  (cytosol)
   Genes: WP_027880496.1

14. 3-deoxy-D-manno-octulosonic acid transferase (glucosediaminyl)
   CMP-3-deoxy-D-manno-octulosonate + KDO-lipid IV(A) (glucosediaminyl) -> CMP + H+ + KDO(2)-lipid IV(A) (glucosediaminyl)  (cytosol)
   Genes: WP_027880496.1

15. Endotoxin Synthesis (lauroyl transferase) (glucosediaminyl)
   Dodecanoyl-ACP (n-C12:0ACP) + KDO(2)-lipid IV(A) (glucosediaminyl) -> Acyl carrier protein + KDO(2)-lipid IV(A) with laurate (glucosediaminyl)  (cytosol)

16. Endotoxin Synthesis (myristoyl transferase) (glucosediaminyl)
   Myristoyl-ACP (n-C14:0ACP) + KDO(2)-lipid IV(A) with laurate (glucosediaminyl) -> Acyl carrier protein + KDO(2)-lipid (A) (glucosediaminyl)  (cytosol)

17. Heptosyltransferase I (LPS core synthesis) (glucosediaminyl)
   ADP-L-glycero-D-manno-heptose + KDO(2)-lipid (A) (glucosediaminyl) -> ADP + H+ + Heptosyl-kdo2-lipidA (glucosediaminyl)  (cytosol)

18. Heptosyltransferase II (LPS core synthesis) (glucosediaminyl)
   ADP-L-glycero-D-manno-heptose + Heptosyl-kdo2-lipidA (glucosediaminyl) -> ADP + H+ + Heptosyl-heptosyl-kdo2-lipidA (glucosediaminyl)  (cytosol)
   Genes: WP_027879289.1

19. Glucosyltransferase (LPS core synthesis) (glucosediamine) (glucosyl-(1->4Hep1)-heptosyl-(1->3)-heptosyl-(1->5)-kdo2-lipidA)
   UDPglucose + Heptosyl-heptosyl-kdo2-lipidA (glucosediaminyl) -> H+ + UDP + Glucosyl-heptosyl-heptosyl-kdo2-lipidA (glucosediamine)  (cytosol)
   Genes: WP_027880138.1

20. Heptosyltransferase (LPS core synthesis) (glucosediamine) (heptosyl-(1->3Hep2)-glucosyl-(1->4Hep1)-heptosyl-(1->3)-heptosyl-(1->5)-kdo2-lipidA)
   ADP-L-glycero-D-manno-heptose + Glucosyl-heptosyl-heptosyl-kdo2-lipidA (glucosediamine) -> ADP + H+ + Heptosyl-glucosyl-heptosyl-heptosyl-kdo2-lipidA (glucosediamine)  (cytosol)

21. Geobacter metallireucens modelified lipid A transport via ABC system (periplasm)
   ATP [cytosol] + H2O [cytosol] + Heptosyl-glucosyl-heptosyl-heptosyl-kdo2-lipidA (glucosediamine) [cytosol] -> ADP [cytosol] + H+ [cytosol] + Phosphate [cytosol] + Heptosyl-glucosyl-heptosyl-heptosyl-kdo2-lipidA (glucosediamine) [periplasm]
   Genes: WP_027878629.1

22. 4-amino-4-deoxy-L-arabinotransferase (LPS lipid A modification, periplasmic face of membrane))
   Undecaprenyl phosphate-4-amino-4-deoxy-L-arabinose + Heptosyl-glucosyl-heptosyl-heptosyl-kdo2-lipidA (glucosediamine) -> Undecaprenyl phosphate + 4-Amino-4-deoxy-L-arabinose modified core oligosaccharide lipid A (G. metallireducens, variant 2)  (periplasm)

23. G. metallireducens core lipid A transport via ABC system (periplasm to extracellular)
   ATP [cytosol] + H2O [cytosol] + 4-Amino-4-deoxy-L-arabinose modified core oligosaccharide lipid A (G. metallireducens, variant 2) [periplasm] -> ADP [cytosol] + H+ [cytosol] + Phosphate [cytosol] + 4-Amino-4-deoxy-L-arabinose modified core oligosaccharide lipid A (G. metallireducens, variant 2) [extracellular space]

24. Undecaprenyl phosphate transport (cytoplasm to periplasm)
   Undecaprenyl phosphate [periplasm] -> Undecaprenyl phosphate [cytosol]

25. UDP-N-2,N-3-di-(3-hydroxyacyl)glucosediamine pyrophosphatase
   H2O + UDP-2,3-bis(3-hydroxytetradecanoyl)glucosediamine -> 2 H+ + UMP + 2,3-Bis(3-hydroxytetradecanoyl)-beta-D-glucosediamine 1-phosphate  (cytosol)
   Genes: WP_027879399.1

26. UDP-3-O-acetylglucosamine deacetylase, EC 3.5.1.108
   H2O + UDP-3-O-(3-hydroxytetradecanoyl)-N-acetylglucosamine -> Acetate + UDP-3-O-(3-hydroxytetradecanoyl)-D-glucosamine  (cytosol)
   Genes: WP_027878968.1

27. UDP-3-O-(3-hydroxymyristoyl)glucosamine acyltransferase, EC 2.3.1.191
   (R)-3-Hydroxytetradecanoyl-[acyl-carrier protein] + UDP-3-O-(3-hydroxytetradecanoyl)-D-glucosamine -> Acyl carrier protein + H+ + UDP-2,3-bis(3-hydroxytetradecanoyl)glucosamine  (cytosol)
   Genes: WP_027878967.1

28. Lipid A disaccaride synthase, EC 2.4.1.182
   2,3-Bis(3-hydroxytetradecanoyl)-beta-D-glucosaminyl 1-phosphate + UDP-2,3-bis(3-hydroxytetradecanoyl)glucosamine -> H+ + Lipid A Disaccharide + UDP  (cytosol)
   Genes: WP_027880993.1

29. Tetraacyldisaccharide 4'kinase, EC 2.7.1.130
   ATP + Lipid A Disaccharide -> ADP + H+ + 2,3,2'3'-Tetrakis(beta-hydroxymyristoyl)-D-glucosaminyl-1,6-beta-D-glucosamine 1,4'-bisphosphate  (cytosol)
   Genes: WP_027880265.1

30. UDP-sugar hydrolase, EC 3.6.1.54
   H2O + UDP-2,3-bis(3-hydroxytetradecanoyl)glucosamine -> 2 H+ + 2,3-Bis(3-hydroxytetradecanoyl)-beta-D-glucosaminyl 1-phosphate + UMP  (cytosol)
   Genes: WP_027879399.1

31. Endotoxin Synthesis (myristoyl transferase), EC 2.3.1.243
   KDO(2)-lipid IV(A) with laurate + Myristoyl-ACP (n-C14:0ACP) -> Acyl carrier protein + KDO(2)-lipid (A)  (cytosol)

32. Lipid A transport via ABC system (periplasm)
   ATP [cytosol] + H2O [cytosol] + KDO(2)-lipid (A) [cytosol] -> ADP [cytosol] + H+ [cytosol] + Phosphate [cytosol] + KDO(2)-lipid (A) [periplasm]
   Genes: WP_027878629.1 or WP_027880712.1

33. Lipid A transport via vector (periplasm to extracellular)
   KDO(2)-lipid (A) [periplasm] -> KDO(2)-lipid (A) [extracellular space]

34. Sedoheptulose 7-phosphate isomerase, EC 5.3.1.28
   Sedoheptulose 7-phosphate -> D-Glycero-D-manno-heptose 7-phosphate  (cytosol)

35. D-glycero-D-manno-heptose 7-phosphate kinase
   ATP + D-Glycero-D-manno-heptose 7-phosphate -> ADP + D-Glycero-D-manno-heptose 1,7-bisphosphate + H+  (cytosol)
   Genes: WP_027879189.1

36. D-glycero-D-manno-heptose 1,7-bisphosphate phosphatase
   D-Glycero-D-manno-heptose 1,7-bisphosphate + H2O -> D-Glycero-D-manno-heptose 1-phosphate + Phosphate  (cytosol)

37. D-glycero-D-manno-hepose 1-phosphate adenyltransferase, EC 2.7.7.70
   ATP + D-Glycero-D-manno-heptose 1-phosphate + H+ -> ADP-D-glycero-D-manno-heptose + Diphosphate  (cytosol)
   Genes: WP_027879189.1

38. ADP-D-glycero-D-manno-heptose epimerase, EC 5.1.3.20
   ADP-D-glycero-D-manno-heptose -> ADP-L-glycero-D-manno-heptose  (cytosol)

39. UDP-N-acetylglucosamine 3-dehydrogenase, NAD-dependent
   Nicotinamide adenine dinucleotide + UDP-N-acetyl-D-glucosamine <-> H+ + Nicotinamide adenine dinucleotide - reduced + UDP-2-acetamido-2-deoxy-alpha-D-ribo-hexopyranos-3-ulose  (cytosol)
   Genes: WP_027878770.1

40. UDP-2-acetamido-2-deoxy-alpha-D-ribo-hexopyranos-3-ulose 3-aminotransferase
   L-Glutamate + UDP-2-acetamido-2-deoxy-alpha-D-ribo-hexopyranos-3-ulose <-> 2-Oxoglutarate + UDP-2-N-acetylglucose-2,3-diamine  (cytosol)
   Genes: WP_027880497.1

41. UDP-4''-ketopentose:UDP-4-amino-4-deoxy-L-arabinose aminotransferase, EC 2.6.1.87
   L-Glutamate + UDP-4-keto-pyranose <-> 2-Oxoglutarate + Uridine 5''-diphospho-{beta}-4-deoxy-4-amino-L-arabinose  (cytosol)
   Genes: WP_027878803.1 or WP_027879301.1

42. UDP-glucuronate C-4'' decarboxylase, EC 1.1.1.305
   Nicotinamide adenine dinucleotide + UDP-D-glucuronate -> CO2 + Nicotinamide adenine dinucleotide - reduced + UDP-4-keto-pyranose  (cytosol)

43. Transport (cytoplasm to periplasm)
   Undecaprenyl phosphate-4-amino-4-deoxy-L-arabinose [cytosol] -> Undecaprenyl phosphate-4-amino-4-deoxy-L-arabinose [periplasm]

Genes: WP_027879776.1, WP_027880138.1, WP_027878629.1, WP_027879189.1, WP_027879289.1, WP_036226937.1, WP_027879714.1, WP_027880415.1, WP_027880712.1, WP_027880993.1, WP_027880496.1, WP_027880265.1, WP_027878967.1, WP_027878770.1, WP_027880497.1, WP_027878969.1, WP_027879414.1, WP_027878803.1, WP_027879301.1, WP_027878968.1, WP_027879399.1

Subsystem: Lipopolysaccharide Biosynthesis / Recycling